Ubiquinone and other terpenoid-quinone biosynthesis in Phascolarctobacterium faecium (metagenomic species pangenome msp_0131)
Subsystem of Gut microbiome atlas model msp_0131, a genome-scale metabolic model of Phascolarctobacterium faecium (metagenomic species pangenome msp_0131). It holds 10 reactions.
The model file names no subsystems; reactions are grouped by the subsystem or pathway that their identifiers have in BiGG, VMH, KEGG or MetaCyc, so a group may be only a fragment of its pathway.

1. L-Tyrosine:2-oxoglutarate aminotransferase, EC 2.6.1.1, 2.6.1.1, 2.6.1.9, 2.6.1.5, 2.6.1.57, 2.6.1.9
   2-Oxoglutarate + L-Tyrosine <-> L-Glutamate + p-hydroxyphenylpyruvate  (cytosol)

2. O-Succinylbenzoate:CoA ligase (AMP-forming), EC 6.2.1.26
   ATP + CoA + H+ + Succinylbenzoate -> PPi + AMP + Succinylbenzoyl-CoA  (cytosol)

3. Octaprenyl-hydroxybenzoate decarboxylase, EC 4.1.1.-
   H+ + 3-Octaprenyl-4-hydroxybenzoate -> CO2 + 2-Octaprenylphenol  (cytosol)

4. 2-octaprenyl-6-hydroxyphenol methylase, EC 2.1.1.64
   S-Adenosyl-L-methionine + 2-Octaprenyl-6-hydroxyphenol -> S-Adenosyl-homocysteine + H+ + 2-Octaprenyl-6-methoxyphenol  (cytosol)

5. 3-demethylubiquinone-9 3-o-methyltransferase, EC 2.1.1.64
   S-Adenosyl-L-methionine + 2-Octaprenyl-3-methyl-5-hydroxy-6-methoxy-1,4-benzoquinone <-> S-Adenosyl-homocysteine + Ubiquinone-8  (cytosol)

6. S-adenosyl-L-methionine:3-polyprenylcatechol 1-O-methyltransferase, EC 2.1.1.-
   S-Adenosyl-L-methionine + 3-Polyprenylcatechol <-> S-Adenosyl-homocysteine + 2-Polyprenyl-6-methoxyphenol  (cytosol)

7. S-adenosyl-L-methionine:gamma-tocopherol 5-O-methyltransferase, EC 2.1.1.95
   S-Adenosyl-L-methionine + gamma-Tocopherol -> S-Adenosyl-homocysteine + H+ + Vitamin E  (cytosol)

8. rxn07335, EC 2.1.1.95
   S-Adenosyl-L-methionine + delta-Tocopherol -> S-Adenosyl-homocysteine + H+ + beta-Tocopherol  (cytosol)

9. rxn11642, EC 4.1.1.-
   CO2 + 2-Polyprenylphenol <-> H+ + 4-Hydroxy-3-polyprenylbenzoate  (cytosol)

10. 2-succinyl-5-enolpyruvyl-6-hydroxy-3-cyclohexene-1-carboxylate, EC 2.2.1.9
   2-Oxoglutarate + H+ + Isochorismate -> CO2 + 2-Succinyl-5-enolpyruvyl-6-hydroxy-3-cyclohexene-1-carboxylate  (cytosol)